Purine metabolism in an organism or community that the file does not name
Subsystem of NP_bin_27_pep (JianfengLiu1/Biohydrogen_GEMs_iMeta), a genome-scale metabolic model of an organism or community that the file does not name. It holds 3 reactions and 1 gene.
The model file names no subsystems; reactions are grouped by the subsystem or pathway that their identifiers have in BiGG, VMH, KEGG or MetaCyc, so a group may be only a fragment of its pathway.

1. Deoxyadenosine kinase, EC 2.7.1.145, 2.7.1.74, 2.7.1.76
   ATP + Deoxyadenosine => ADP + DAMP + H+  (cytosol)

2. Deoxyguanosine kinase, EC 2.7.1.113, 2.7.1.145, 2.7.1.74
   ATP + Deoxyguanosine => ADP + DGMP + H+  (cytosol)

3. Nucleoside diphosphate kinase  ATPIDP, EC 2.7.4.6
   ATP + IDP <=> ADP + ITP  (cytosol)
   Genes: NP_bin_27_GM000352